AGORA 1.03 Prevotella denticola F0289: Peptide metabolism
Organism: Prevotella denticola F0289
18 reactions and 4 genes.

reaction | equation | compartment | EC | gene rule | PMID
Hydrolysis of L-alanyl-L-aspartate | L-alanyl-L-aspartate + Water <-> L-alanine + L-aspartate(1-) | cytosol | - | ((g.3366.peg.1308 or g.3366.peg.2376)) or ((g.3366.peg.2475 or g.3366.peg.204)) | -
Hydrolysis of L-alanyl-L-glutamine | L-alanyl-L-glutamine + Water <-> L-alanine + L-glutamine | cytosol | - | ((g.3366.peg.2376 or g.3366.peg.1308)) or ((g.3366.peg.2475 or g.3366.peg.204)) | -
Hydrolysis of L-alanyl-L-glutamate | L-alanyl-L-glutamate + Water <-> L-alanine + L-glutamate(1-) | cytosol | - | ((g.3366.peg.1308 or g.3366.peg.2376)) or ((g.3366.peg.204 or g.3366.peg.2475)) | -
Hydrolysis of L-alanylglycine | L-alanylglycine + Water <-> L-alanine + Glycine | cytosol | - | ((g.3366.peg.2376 or g.3366.peg.1308)) or ((g.3366.peg.204 or g.3366.peg.2475)) | -
Hydrolysis of L-alanyl-L-histidine | L-alanyl-L-histidine + Water <-> L-alanine + L-histidine | cytosol | - | ((g.3366.peg.1308 or g.3366.peg.2376)) or ((g.3366.peg.2475 or g.3366.peg.204)) | -
Hydrolysis of L-alanyl-L-leucine | L-alanyl-L-leucine + Water <-> L-alanine + L-leucine | cytosol | - | ((g.3366.peg.2376 or g.3366.peg.1308)) or ((g.3366.peg.204 or g.3366.peg.2475)) | -
Hydrolysis of L-alanyl-L-threonine | L-alanyl-L-threonine + Water <-> L-alanine + L-threonine | cytosol | - | ((g.3366.peg.2376 or g.3366.peg.1308)) or ((g.3366.peg.2475 or g.3366.peg.204)) | -
Hydrolysis of L-methionyl-L-alanine | Water + L-methionyl-L-alanine <-> L-alanine + L-methionine | cytosol | - | ((g.3366.peg.2376 or g.3366.peg.1308)) or ((g.3366.peg.204 or g.3366.peg.2475)) | -
Hydrolysis of Glycyl-L-methionine | Glycyl-L-methionine + Water <-> Glycine + L-methionine | cytosol | - | ((g.3366.peg.1308 or g.3366.peg.2376)) or ((g.3366.peg.2475 or g.3366.peg.204)) | -
Hydrolysis of Glycyl-L-asparagine | Glycyl-L-asparagine + Water <-> L-asparagine + Glycine | cytosol | - | ((g.3366.peg.2376 or g.3366.peg.1308)) or ((g.3366.peg.204 or g.3366.peg.2475)) | -
Hydrolysis of Glycyl-L-aspartate | Glycyl-L-aspartate + Water <-> L-aspartate(1-) + Glycine | cytosol | - | ((g.3366.peg.2376 or g.3366.peg.1308)) or ((g.3366.peg.2475 or g.3366.peg.204)) | -
Hydrolysis of Glycyl-L-glutamine | Glycyl-L-glutamine + Water <-> L-glutamine + Glycine | cytosol | - | ((g.3366.peg.1308 or g.3366.peg.2376)) or ((g.3366.peg.2475 or g.3366.peg.204)) | -
Hydrolysis of Glycyl-L-glutamate | Glycyl-L-glutamate + Water <-> L-glutamate(1-) + Glycine | cytosol | - | ((g.3366.peg.2376 or g.3366.peg.1308)) or ((g.3366.peg.2475 or g.3366.peg.204)) | -
Hydrolysis of Glycylleucine | Glycylleucine + Water <-> Glycine + L-leucine | cytosol | 3.4.11.2 | ((g.3366.peg.2376 or g.3366.peg.1308)) or ((g.3366.peg.2475 or g.3366.peg.204)) | -
Hydrolysis of Glycylphenylalanine | Glycylphenylalanine + Water <-> Glycine + L-phenylalanine | cytosol | 3.4.11.2, 3.4.13 | ((g.3366.peg.2376 or g.3366.peg.1308)) or ((g.3366.peg.2475 or g.3366.peg.204)) | -
Hydrolysis of Prolylglycine | Glycylproline + Water <-> Glycine + L-proline | cytosol | 3.4.13.18 | ((g.3366.peg.1308 or g.3366.peg.2376)) or ((g.3366.peg.204 or g.3366.peg.2475)) | -
Hydrolysis of Glycyl-L-tyrosine | Glycyl-L-tyrosine + Water <-> Glycine + L-tyrosine | cytosol | - | ((g.3366.peg.1308 or g.3366.peg.2376)) or ((g.3366.peg.2475 or g.3366.peg.204)) | -
Gly-Cys aminopeptidase | Gly-Cys + Water -> L-cysteine + Glycine | cytosol | - | ((g.3366.peg.1308 or g.3366.peg.2376)) or ((g.3366.peg.2475 or g.3366.peg.204)) | -

Genes: g.3366.peg.1308, g.3366.peg.2376, g.3366.peg.2475, g.3366.peg.204